Energy Metabolism in Clostridium phoceensis GD3
Subsystem of EMBL GEMs Clostridium phoceensis GD3, a genome-scale metabolic model of Clostridium phoceensis GD3. It holds 7 reactions and 7 genes.
The model file names no subsystems; reactions are grouped by the subsystem or pathway that their identifiers have in BiGG, VMH, KEGG or MetaCyc, so a group may be only a fragment of its pathway.

reaction | equation | compartment | EC | gene rule | PMID
FERIRDe: Quinon:iron(III) oxidoreductase | 2 Fe3+ [extracellular space] + Ubiquinol [cytosol] -> 2 Fe2+ [extracellular space] + 2 H+ [extracellular space] + Ubiquinone [cytosol] | several | - | - | -
NADHDH: NADH dehydrogenase | 3 H+ [cytosol] + NADH [cytosol] + Ubiquinone [cytosol] -> NAD+ [cytosol] + 2 H+ [extracellular space] + Ubiquinol [cytosol] | several | - | WP_050623957.1 or WP_050623959.1 or WP_050625447.1 | -
SUCD3: Succinate dehydrogenase cytochrome b | FADH2 + Ubiquinone -> FAD + Ubiquinol | cytosol | - | WP_050623303.1 | -
HYDFDN: Ferredoxin NADH linked hydrogenase | 3 H+ + NADH + Ferredoxin (reduced form 4:2) -> 2 H2 + NAD+ + Ferredoxin (oxidized form 4:2) | cytosol | - | WP_050623957.1 and WP_050623959.1 and WP_082203611.1 | -
HYDFDN2r: Ferredoxin NADPH linked hydrogenase | 2 H2 + NADP+ + Ferredoxin (oxidized form 4:2) <-> 3 H+ + NADPH + Ferredoxin (reduced form 4:2) | cytosol | - | WP_050623957.1 and WP_050623959.1 and WP_082203611.1 | -
RDXR: Rubredoxin oxidoreductase | NADH + 2 Rubredoxin oxidized -> H+ + NAD+ + 2 Rubredoxin reduced | cytosol | - | WP_050623671.1 and WP_077138703.1 | -
ROO: Rubredoxin oxygen reductase | 4 H+ + O2 + 4 Rubredoxin reduced -> 2 H2O + 4 Rubredoxin oxidized | cytosol | - | - | -